Murein Biosynthesis in an organism or community that the file does not name
Subsystem of NT5024 (franciscozorrilla/melanie_screen_GEMs), a genome-scale metabolic model of an organism or community that the file does not name. It holds 14 reactions and 6 genes.
The model file names no subsystems; reactions are grouped by the subsystem or pathway that their identifiers have in BiGG, VMH, KEGG or MetaCyc, so a group may be only a fragment of its pathway.

1. N-Acetylneuraminate pyruvate-lyase (ACNPLYS), EC 2.5.1.56
   N-Acetyl-D-mannosamine + H2O + Phosphoenolpyruvate => N-Acetylneuraminate + Phosphate  (cytosol)
   Genes: NZ_CP089331_1_1809

2. Murein D,D-carboxypeptidase (murein5p3p) (periplasm) (MDDCP5pp), EC 3.4.16.4
   H2O + Two linked disacharide pentapeptide and tripeptide murein units (uncrosslinked, middle of chain) => D-Alanine + Two linked disacharide tetrapeptide and tripeptide murein units (uncrosslinked, middle of chain)  (periplasm)
   Genes: NZ_CP089331_1_1226

3. Murein L,D-carboxypeptidase (murein4p3p) (periplasm) (MLDCP2Bpp), EC 3.4.17.13
   H2O + Two linked disacharide tetrapeptide and tripeptide murein units (uncrosslinked, middle of chain) => D-Alanine + Two linked disacharide tripeptide murein units (uncrosslinked, middle of chain)  (periplasm)

4. Murein polymerizing transglycosylase (MPTG)
   2 Undecaprenyl-diphospho-N-acetylmuramoyl-(N-acetylglucosamine)-L-ala-D-glu-meso-2,6-diaminopimeloyl-D-ala-D-ala [cytosol] => 2 H+ [cytosol] + 2 Undecaprenyl diphosphate [cytosol] + Two linked disacharide pentapeptide murein units (uncrosslinked, middle of chain) [periplasm]
   Genes: NZ_CP089331_1_1996 or NZ_CP089331_1_2012 or NZ_CP089331_1_709

5. Murein crosslinking transpeptidase 1A:(A2pm->D-ala) (periplasm) (MCTP1App)
   Two linked disacharide pentapeptide murein units (uncrosslinked, middle of chain) => D-Alanine + Two disacharide linked murein units, pentapeptide crosslinked tetrapeptide (A2pm->D-ala) (middle of chain)  (periplasm)
   Genes: NZ_CP089331_1_1177

6. Murein D,D-carboxypeptidase (murein5px4p) (periplasm) (MDDCP1pp), EC 3.4.16.4
   H2O + Two disacharide linked murein units, pentapeptide crosslinked tetrapeptide (A2pm->D-ala) (middle of chain) => D-Alanine + Two disacharide linked murein units, tetrapeptide corsslinked tetrapeptide (A2pm->D-ala) (middle of chain)  (periplasm)
   Genes: NZ_CP089331_1_1226

7. Murein crosslinking transpeptidase 1B:(A2pm->A2pm) (periplasm) (MCTP1Bpp)
   Two linked disacharide pentapeptide murein units (uncrosslinked, middle of chain) => D-Alanyl-D-alanine + Two disacharide linked murein units, pentapeptide corsslinked tripeptide (A2pm->A2pm) (middle of chain)  (periplasm)
   Genes: NZ_CP089331_1_1177

8. Murein L,D-carboxypeptidase (murein5px3p) (periplasm) (MLDCP3App), EC 3.4.17.13
   H2O + Two disacharide linked murein units, pentapeptide corsslinked tripeptide (A2pm->A2pm) (middle of chain) => D-Alanyl-D-alanine + Two disacharide linked murein units, tripeptide crosslinked tripeptide (A2pm->A2pm) (middle of chain)  (periplasm)

9. Murein D,D-carboxypeptidase (murein5p5p) (periplasm) (MDDCP3pp), EC 3.4.16.4
   H2O + Two linked disacharide pentapeptide murein units (uncrosslinked, middle of chain) => D-Alanine + Two linked disacharide pentapeptide and tetrapeptide murein units (uncrosslinked, middle of chain)  (periplasm)
   Genes: NZ_CP089331_1_1226

10. Murein D,D-carboxypeptidase (murein5p4p) (periplasm) (MDDCP4pp), EC 3.4.16.4
   H2O + Two linked disacharide pentapeptide and tetrapeptide murein units (uncrosslinked, middle of chain) => D-Alanine + Two linked disacharide tetrapeptide murein units (uncrosslinked, middle of chain)  (periplasm)
   Genes: NZ_CP089331_1_1226

11. Murein L,D-carboxypeptidase (murein4p4p) (periplasm) (MLDCP1Bpp), EC 3.4.17.13
   H2O + Two linked disacharide tetrapeptide murein units (uncrosslinked, middle of chain) => D-Alanine + Two linked disacharide tetrapeptide and tripeptide murein units (uncrosslinked, middle of chain)  (periplasm)

12. Murein polymerizing transglycosylase 2 (three linked units) (MPTG2)
   Undecaprenyl-diphospho-N-acetylmuramoyl-(N-acetylglucosamine)-L-ala-D-glu-meso-2,6-diaminopimeloyl-D-ala-D-ala [cytosol] + Two linked disacharide pentapeptide murein units (uncrosslinked, middle of chain) [periplasm] => H+ [cytosol] + Undecaprenyl diphosphate [cytosol] + Three linked disacharide pentapeptide murein units (uncrosslinked, middle of chain) [periplasm]
   Genes: NZ_CP089331_1_2012

13. Murein crosslinking transpeptidase 1A:(A2pm->D-ala) (periplasm) (MCTP2App)
   Three linked disacharide pentapeptide murein units (uncrosslinked, middle of chain) => 2 D-Alanine + Three disacharide linked murein units (pentapeptide crosslinked tetrapeptide (A2pm->D-ala) tetrapeptide corsslinked tetrapeptide (A2pm->D-ala)) (middle of chain)  (periplasm)
   Genes: NZ_CP089331_1_1177

14. Murein D,D-carboxypeptidase (murein5px4px4p) (periplasm) (MDDCP2pp), EC 3.4.16.4
   H2O + Three disacharide linked murein units (pentapeptide crosslinked tetrapeptide (A2pm->D-ala) tetrapeptide corsslinked tetrapeptide (A2pm->D-ala)) (middle of chain) => D-Alanine + Three disacharide linked murein units (tetrapeptide crosslinked tetrapeptide (A2pm->D-ala) & tetrapeptide corsslinked tetrapeptide (A2pm->D-ala)) (middle of chain)  (periplasm)
   Genes: NZ_CP089331_1_1226

Genes: NZ_CP089331_1_1809, NZ_CP089331_1_1177, NZ_CP089331_1_1226, NZ_CP089331_1_1996, NZ_CP089331_1_2012, NZ_CP089331_1_709